One subsystem of ecoli (brunosate21-a11y/Metabolic-Modeling-Workflow.), a genome-scale metabolic model of an organism or community that the file does not name: 18 reactions and 25 genes.
The model file names no subsystems; reactions are grouped by the subsystem or pathway that their identifiers have in BiGG, VMH, KEGG or MetaCyc, so a group may be only a fragment of its pathway.

reaction | equation | compartment | EC | gene rule | PMID
4-(2-Aminoethyl)-1,2-benzenediol:oxygen oxidoreductase(deaminating)(flavin-containing) | Dopamine + H2O + O2 => 3,4-Dihydroxyphenylacetaldehyde + Hydrogen peroxide + Ammonium | periplasm | 1.4.3.21, 1.4.3.4, 1.4.9.2, 1.4.99.4 | NP_415904.3 | -
Allantoinase | Allantoin + H2O => Allantoate + H+ | cytosol | 3.5.2.5 | NP_415045.1 | -
Allantoate amidinohydrolase | Allantoate + H2O + 2 H+ => CO2 + Ammonium + S-ureidoglycine | cytosol | - | NP_415049.1 | -
Ureidoglycine aminohydrolase | H2O + S-ureidoglycine => Ammonium + (-)-Ureidoglycolate | cytosol | - | NP_415048.1 | -
Ureidoglycolate hydrolase | H2O + 2 H+ + (-)-Ureidoglycolate => CO2 + Glyoxylate + 2 Ammonium | cytosol | 3.5.1.116, 3.5.3.19 | NP_415038.1 | -
Carbamate kinase | ATP + CO2 + Ammonium <=> ADP + Carbamoyl phosphate + 2 H+ | cytosol | 2.7.2.2 | NP_414857.1 or NP_415054.1 or NP_417350.1 | -
Cyanate aminohydrolase | Cyanate + 3 H+ + Bicarbonate => 2 CO2 + Ammonium | cytosol | 4.2.1.104 | NP_414874.1 | -
NADH:flavorubredoxin oxidoreductase | H+ + NADH + 2 Nitric oxide => H2O + Nitrous oxide + NAD+ | cytosol | 1.7.1.14 | NP_417190.1 or (NP_417190.1 and NP_417191.1) | -
Nitrate reductase (Ubiquinol-8) | Nitrate [periplasm] + Ubiquinol-8 [cytosol] => H2O [periplasm] + Nitrite [periplasm] + Ubiquinone-8 [cytosol] | several | - | (NP_415512.1 and NP_416706.1 and NP_416707.4 and NP_416709.1 and NP_416710.1) or (NP_416706.1 and NP_416707.4 and NP_416708.1 and NP_416709.1 and NP_416710.1) | -
Nitrite Reductase (Ubiquinole-8, periplasm) | 2 H+ [periplasm] + Nitrite [periplasm] + 3 Ubiquinol-8 [cytosol] => 2 H2O [periplasm] + Ammonium [periplasm] + 3 Ubiquinone-8 [cytosol] | several | - | (NP_418494.1 and NP_418496.1) or (NP_418494.1 and NP_418495.2 and NP_418496.1 and NP_418497.1) | -
Nitrite Reductase (Menaquinole-8, periplasm) | 2 H+ [periplasm] + 3 Menaquinol 8 [cytosol] + Nitrite [periplasm] => 2 H2O [periplasm] + 3 Menaquinone 8 [cytosol] + Ammonium [periplasm] | several | - | (NP_418494.1 and NP_418496.1) or (NP_418494.1 and NP_418495.2 and NP_418496.1 and NP_418497.1) | -
Nitrate reductase (Menaquinol-8) (periplasm) | Menaquinol 8 [cytosol] + Nitrate [periplasm] => H2O [periplasm] + Menaquinone 8 [cytosol] + Nitrite [periplasm] | several | 1.7.99.4 | (NP_416706.1 and NP_416707.4 and NP_416710.1) or (NP_416706.1 and NP_416707.4 and NP_416710.1 and NP_416711.1) | -
Nitric oxide dioxygenase | NADH + 2 Nitric oxide + 2 O2 => H+ + NAD+ + 2 Nitrate | cytosol | 1.14.12.17 | NP_417047.1 | -
Nitric oxide dioxygenase | NADPH + 2 Nitric oxide + 2 O2 => H+ + NADP+ + 2 Nitrate | cytosol | 1.14.12.17 | NP_417047.1 | -
Phenethylamine oxidase | H2O + O2 + Phenethylamine => Hydrogen peroxide + Ammonium + Phenylacetaldehyde | periplasm | 1.4.3.21, 1.4.3.22, 1.4.3.4, 1.4.3.6 | NP_415904.3 | -
Tyramine:oxygen oxidoreductase(deaminating)(flavin-containing) (periplasm) | H2O + O2 + Tyramine => 4-Hydroxyphenylacetaldehyde + Hydrogen peroxide + Ammonium | periplasm | 1.4.3.21, 1.4.3.22, 1.4.3.4, 1.4.9.2, 1.4.99.4 | NP_415904.3 | -
Urea carboxylase | ATP + Bicarbonate + Urea <=> ADP + Allophanate + H+ + Phosphate | cytosol | 6.3.4.6 | NP_415240.1 | -
Allophanate hydrolase | Allophanate + H2O + 3 H+ => 2 CO2 + 2 Ammonium | cytosol | 3.5.1.54 | NP_415239.1 or NP_415240.1 or (NP_415239.1 and NP_415240.1) | -

Genes: NP_415904.3, NP_415049.1, NP_415045.1, NP_415239.1, NP_415240.1, NP_414857.1, NP_415054.1, NP_417350.1, NP_414874.1, NP_417190.1, NP_417191.1, NP_415512.1, NP_416706.1, NP_416707.4, NP_416709.1, NP_416710.1, NP_416708.1, NP_416711.1, NP_417047.1, NP_418494.1, NP_418496.1, NP_418495.2, NP_418497.1, NP_415048.1, NP_415038.1

Subsystem: Nitrogen metabolism